One subsystem of phaeogem Ectocarpus sp2 MALE, a genome-scale metabolic model of Ectocarpus: 3 reactions and 2 genes.

1. ATP:N-acyl-D-mannosamine 6-phosphotransferase
   N-Acetyl-D-mannosamine + ATP -> H+ + N-acetyl-D-mannosamine 6-phosphate + ADP  (cytosol)
   Genes: Ecto_sp2_M_contig8246_15231_1

2. RXN-9987
   UDP-N-acetyl-α-D-glucosamine + H2O -> N-acetyl-α-D-mannosamine + UDP + H+  (cytosol)
   Genes: Ecto_sp2_M_contig8246_15231_1

3. CTP:N-acylneuraminate cytidylyltransferase
   N-acetyl-β-neuraminate + CTP -> CMP-N-acetyl-β-neuraminate + diphosphate  (cytosol)
   Genes: Ecto_sp2_M_contig10161_146_1

Genes: Ecto_sp2_M_contig8246_15231_1, Ecto_sp2_M_contig10161_146_1

Subsystem: CMP-N-acetylneuraminate biosynthesis I (eukaryotes)